Cardiolipin Biosynthesis CL(22:6(4Z,7Z,10Z,13Z,16Z,19Z)/22:6(4Z,7Z,10Z,13Z,16Z,19Z)/18:4(6Z,9Z,12Z,15Z)/22:5(4Z,7Z,10Z,13Z,16Z)) (SMP0287983)

Organism: Homo sapiens
Category: Metabolite Pathway / Metabolic

Reactions among these elements
1. Dihydroxyacetone phosphate + NADH => Glycerol 3-phosphate + NAD; enzyme: Glycerol-3-phosphate dehydrogenase [NAD(+)], cytoplasmic (GPD1)
2. Docosahexaenoyl-CoA + Glycerol 3-phosphate => Coenzyme A + LysoPA(22:6(4Z,7Z,10Z,13Z,16Z,19Z)/0:0); enzyme: Glycerol-3-phosphate acyltransferase (GPAM)
3. LysoPA(22:6(4Z,7Z,10Z,13Z,16Z,19Z)/0:0) + Docosahexaenoyl-CoA => PA(22:6(4Z,7Z,10Z,13Z,16Z,19Z)/22:6(4Z,7Z,10Z,13Z,16Z,19Z)) + Coenzyme A; enzyme: 1-Acyl-sn-glycerol-3-phosphate acyltransferase epsilon (AGPAT5)
4. Cytidine triphosphate + PA(22:6(4Z,7Z,10Z,13Z,16Z,19Z)/22:6(4Z,7Z,10Z,13Z,16Z,19Z)) => Pyrophosphate + CDP-DG(22:6(4Z,7Z,10Z,13Z,16Z,19Z)/22:6(4Z,7Z,10Z,13Z,16Z,19Z)); enzyme: Phosphatidate cytidylyltransferase 2 (CDS2)
5. CDP-DG(22:6(4Z,7Z,10Z,13Z,16Z,19Z)/22:6(4Z,7Z,10Z,13Z,16Z,19Z)) + Glycerol 3-phosphate => PGP(22:6(4Z,7Z,10Z,13Z,16Z,19Z)/22:6(4Z,7Z,10Z,13Z,16Z,19Z)) + Cytidine monophosphate; enzyme: CDP-diacylglycerol--glycerol-3-phosphate 3-phosphatidyltransferase, mitochondrial (PGS1)

Proteins
Glycerol-3-phosphate dehydrogenase [NAD(+)], cytoplasmic (GPD1, P21695); 1-Acyl-sn-glycerol-3-phosphate acyltransferase epsilon (AGPAT5, Q9NUQ2); Phosphatidate cytidylyltransferase 2 (CDS2, O95674); CDP-diacylglycerol--glycerol-3-phosphate 3-phosphatidyltransferase, mitochondrial (PGS1, Q32NB8); Phosphatidylglycerophosphatase and protein-tyrosine phosphatase 1 (PTPMT1, Q8WUK0); Cardiolipin synthase (CRLS1, Q9UJA2); Glycerol-3-phosphate acyltransferase

Genes in the diagram
GPAM

Metabolites
CDP-DG(22:6(4Z,7Z,10Z,13Z,16Z,19Z)/22:6(4Z,7Z,10Z,13Z,16Z,19Z)); Coenzyme A; Cytidine monophosphate; Cytidine triphosphate; Dihydroxyacetone phosphate; Docosahexaenoyl-CoA; Glycerol 3-phosphate; Hydrogen Ion; LysoPA(22:6(4Z,7Z,10Z,13Z,16Z,19Z)/0:0); NAD; NADH; PA(22:6(4Z,7Z,10Z,13Z,16Z,19Z)/22:6(4Z,7Z,10Z,13Z,16Z,19Z)); PG(16:0/16:0); PGP(22:6(4Z,7Z,10Z,13Z,16Z,19Z)/22:6(4Z,7Z,10Z,13Z,16Z,19Z)); Phosphate; Pyrophosphate; Water

Description
Cardiolipin (CL) is an important component of the inner mitochondrial membrane where it constitutes about 20% of the total lipid composition. It is essential for the optimal function of numerous enzymes that are involved in mitochondrial energy metabolism (Wikipedia). Cardiolipin biosynthesis occurs mainly in the mitochondria, but there also exists an alternative synthesis route for CDP-diacylglycerol that takes place in the endoplasmic reticulum. This second route may supplement this pathway. All membrane-localized enzymes are coloured dark green in the image. First, dihydroxyacetone phosphate (or glycerone phosphate) from glycolysis is used by the cytosolic enzyme glycerol-3-phosphate dehydrogenase [NAD(+)] to synthesize sn-glycerol 3-phosphate. Second, the mitochondrial outer membrane enzyme glycerol-3-phosphate acyltransferase esterifies an acyl-group to the sn-1 position of sn-glycerol 3-phosphate to form 1-acyl-sn-glycerol 3-phosphate (lysophosphatidic acid or LPA). Third, the enzyme 1-acyl-sn-glycerol-3-phosphate acyltransferase converts LPA into phosphatidic acid (PA or 1,2-diacyl-sn-glycerol 3-phosphate) by esterifying an acyl-group to the sn-2 position of the glycerol backbone. PA is then transferred to the inner mitochondrial membrane to continue cardiolipin synthesis. Fourth, magnesium-dependent phosphatidate cytidylyltransferase catalyzes the conversion of PA into CDP-diacylglycerol. Fifth, CDP-diacylglycerol--glycerol-3-phosphate 3-phosphatidyltransferase synthesizes phosphatidylglycerophosphate (PGP). Sixth, phosphatidylglycerophosphatase and protein-tyrosine phosphatase dephosphorylates PGP to form phosphatidylglycerol (PG). Last, cardiolipin synthase catalyzes the synthesis of cardiolipin by transferring a phosphatidyl group from a second CDP-diacylglycerol to PG. It requires a divalent metal cation cofactor.

References
PMID 16678169, PMID 21173190, PMID 22409430, PMID 18238778, PMID 16460752, PMID 24549054, PMID 7772607, PMID 14702039, PMID 17974005